Path2Models BMID000000140527: D-Glutamine and D-glutamate metabolism
Organism: Corynebacterium glutamicum (strain ATCC 13032 / DSM 20300 / JCM 1318 / LMG 3730 / NCIMB 10025)
7 reactions and 20 genes.
The model assigns no subsystems; reactions are grouped by the KEGG pathway of their KEGG reaction, so a group may be only a fragment of its pathway. Arrows are two-way because the pipeline did not curate directions.

- H2O + L-glutamine zwitterion <=> NH4(+) + L-glutamate in the intracellular. L-Glutamine amidohydrolase (EC 1.4.1.13, 1.4.7.1, 3.5.1.2, 3.5.1.38, 4.3.3.6, 6.3.5.4, 6.3.5.5), encoded by CGL_RS12315 or glnA or CGL_RS11045 or MetaCyc_GJDM_777_MONOMER or MetaCyc_GJDM_2170_MONOMER or MetaCyc_GJDM_190_MONOMER or MetaCyc_GJDM_191_MONOMER or MetaCyc_GJDM_1592_MONOMER or MetaCyc_GJDM_1593_MONOMER or MetaCyc_GJDM_2460_MONOMER. KEGG R00256.
- H2O + NADP(+) + L-glutamate <=> H(+) + NH4(+) + 2-oxoglutarate + NADPH in the intracellular. L-Glutamate:NADP+ oxidoreductase (deaminating) (EC 1.4.1.13, 1.4.1.2, 1.4.1.3, 1.4.1.4), encoded by gdhA or gltB or CGL_RS00965 or MetaCyc_GJDM_190_MONOMER or MetaCyc_GJDM_191_MONOMER or MetaCyc_GJDM_2053_MONOMER. KEGG R00248.
- H2O + NAD(+) + L-glutamate <=> H(+) + NADH(2-) + NH4(+) + 2-oxoglutarate in the intracellular. L-glutamate:NAD+ oxidoreductase (deaminating) (EC 1.4.1.2, 1.4.1.3, 1.4.1.4), encoded by gdhA or gltB or CGL_RS00965. KEGG R00243.
- NH4(+) + D-glutamate <=> D-glutamine + H2O in the intracellular. D-Glutamine amidohydrolase (EC 3.5.1.2, 3.5.1.35, 3.5.1.38), encoded by CGL_RS12315. KEGG R01579.
- L-glutamate <=> D-glutamate in the intracellular. glutamate racemase (EC 5.1.1.3), encoded by murI or MetaCyc_GJDM_2489_MONOMER. KEGG R00260.
- H(+) + ADP + phosphate + UDP-N-acetylmuramoyl-L-alanyl-D-glutamate(4-) <=> UDP-N-acetylmuramoyl-L-alaninate(3-) + ATP + D-glutamate in the intracellular. UDP-N-acetylmuramoyl-L-alanine:D-glutamate ligase(ADP-forming) (EC 6.3.2.9), encoded by murD or MetaCyc_GJDM_2134_MONOMER. KEGG R02783.
- H(+) + UDP-N-acetylmuramoyl-L-alaninate(3-) + ADP + phosphate <=> ATP + L-alanine zwitterion + UDP-N-acetyl-alpha-D-muramate in the intracellular. UDP-N-acetylmuramate:L-alanine ligase (ADP-forming) (EC 6.3.2.8), encoded by murC or MetaCyc_GJDM_2131_MONOMER. KEGG R03193.